One subsystem of Gut microbiome atlas model msp_1788, a genome-scale metabolic model of Lachnoanaerobaculum saburreum 2 (metagenomic species pangenome msp_1788): 9 reactions.
The model file names no subsystems; reactions are grouped by the subsystem or pathway that their identifiers have in BiGG, VMH, KEGG or MetaCyc, so a group may be only a fragment of its pathway.

reaction | equation | compartment | EC | gene rule | PMID
5'-deoxy-5-fluorocytidine aminohydrolase | NH3 + Doxifluridine → H2O + H+ + 5'-Deoxy-5-fluorocytidine | cytosol | 3.5.4.5 | - | -
5,6-dihydro-5-fluorouracil amidohydrolase | H2O + 5-Fluorodihydrouracil → H+ + 2-Fluoro-3-ureidopropionic acid | cytosol | 3.5.2.2 | - | -
5-fluorouridine:phosphate alpha-D-ribosyltransferase | Ribose 1-phosphate + 5-FU ⇌ Phosphate + H+ + 5-Fluorouridine | cytosol | 2.4.2.3 | - | -
ATP:5-fluorouridine 5'-phosphotransferase | ATP + 5-Fluorouridine ⇌ ADP + 5-Fluorouridine monophosphate | cytosol | 2.7.1.48 | - | -
5-fluorouridine monophosphate:diphosphate | PRPP + 5-FU → PPi + 5-Fluorouridine monophosphate | cytosol | 2.4.2.10 | - | -
6-thioinosine 5'-monophosphate:diphosphate | PRPP + Mercaptopurine ⇌ PPi + 6-Thioinosine 5'-monophosphate | cytosol | 2.4.2.8 | - | -
6-thioinosine 5'-monophosphate:NAD+ oxidoreductase | H2O + NAD + 6-Thioinosine 5'-monophosphate ⇌ NADH + H+ + 6-Thioxanthine 5'-monophosphate | cytosol | 1.1.1.205 | - | -
6-methylthiopurine 5'-monophosphate ribonucleotide:diphosphate | PRPP + 6-Methylmercaptopurine → PPi + 6-Methylthioinosine-5'-monophosphate | cytosol | 2.4.2.8 | - | -
6-thioguanosine monophosphate:diphosphate | PRPP + Thioguanine ⇌ PPi + 6-Thioguanosine monophosphate | cytosol | 2.4.2.8 | - | -

Subsystem: Drug metabolism - other enzymes